Path2Models BMID000000140700: Terpenoid backbone biosynthesis
Organism: Burkholderia pseudomallei (strain K96243)
18 reactions and 32 genes.
The model assigns no subsystems; reactions are grouped by the KEGG pathway of their KEGG reaction, so a group may be only a fragment of its pathway. Arrows are two-way because the pipeline did not curate directions.

1. Acetyl-CoA:acetyl-CoA C-acetyltransferase, EC 2.3.1.16, 2.3.1.9
   CoA + acetoacetyl-CoA(4-) <=> 2 acetyl-CoA(4-)  (intracellular)
   Genes: BPSL0062 or BPSL0371 or BPSL1426 or BPSL1535 or BPSL1540
   KEGG R00238

2. 1-Deoxy-D-xylulose-5-phosphate pyruvate-lyase (carboxylating), EC 2.2.1.7
   H(+) + pyruvate + D-glyceraldehyde 3-phosphate <=> CO(2) + 1-deoxy-D-xylulose 5-phosphate(2-)  (intracellular)
   Genes: BPSS1762 or MetaCyc_GJNI_5335_MONOMER
   KEGG R05636

3. 1-Deoxy-D-xylulose-5-phosphate isomeroreductase, EC 1.1.1.267
   H(+) + NADPH + 1-deoxy-D-xylulose 5-phosphate(2-) <=> 2-C-methyl-D-erythritol 4-phosphate(2-) + NADP(+)  (intracellular)
   Genes: BPSL2153 or MetaCyc_GJNI_2199_MONOMER
   KEGG R05688

4. CTP: 2-C-Methyl-D-erythritol 4-phosphate cytidylyltransferase, EC 2.7.7.60
   H(+) + diphosphate(3-) + 4-CDP-2-C-methyl-D-erythritol(2-) <=> H(+) + 2-C-methyl-D-erythritol 4-phosphate(2-) + CTP(3-)  (intracellular)
   Genes: BPSL2099 or MetaCyc_GJNI_2146_MONOMER
   KEGG R05633

5. dimethyallyl diphosphate:NADP+ oxidoreductase, EC 1.17.1.2
   Dimethylallyl diphosphate + H2O + NADP(+) <=> H(+) + NADPH + 1-hydroxy-2-methyl-2-(E)-butenyl 4-diphosphate  (intracellular)
   Genes: BPSL0919 or BPSS2168 or MetaCyc_GJNI_5751_MONOMER or MetaCyc_GJNI_935_MONOMER
   KEGG R07219

6. (E)-4-hydroxy-3-methylbut-2-en-1-yl-diphosphate:oxidized ferredoxin oxidoreductase (hydrating), EC 1.17.7.1
   H(+) + 2-C-methyl-D-erythritol 2,4-cyclic diphosphate(2-) + 2 reduced ferredoxin <=> 2 oxidized ferredoxin + H2O + 1-hydroxy-2-methyl-2-(E)-butenyl 4-diphosphate  (intracellular)
   Genes: BPSL1513 or MetaCyc_GJNI_1551_MONOMER
   KEGG R08689

7. R08210, EC 1.17.1.2
   Dimethylallyl diphosphate + H2O + NAD(+) <=> H(+) + NADH(2-) + 1-hydroxy-2-methyl-2-(E)-butenyl 4-diphosphate  (intracellular)
   Genes: BPSL0919 or BPSS2168
   KEGG R08210

8. isopentenyl-diphosphate:NAD(P)+ oxidoreductase, EC 1.17.1.2
   H2O + NADP(+) + Isopentenyl diphosphate <=> H(+) + NADPH + 1-hydroxy-2-methyl-2-(E)-butenyl 4-diphosphate  (intracellular)
   Genes: BPSL0919 or BPSS2168 or MetaCyc_GJNI_5751_MONOMER or MetaCyc_GJNI_935_MONOMER
   KEGG R05884

9. isopentenyl-diphosphate:NAD+ oxidoreductase, EC 1.17.1.2
   H2O + NAD(+) + Isopentenyl diphosphate <=> H(+) + NADH(2-) + 1-hydroxy-2-methyl-2-(E)-butenyl 4-diphosphate  (intracellular)
   Genes: BPSL0919 or BPSS2168
   KEGG R08209

10. 2-trans,6-trans-farnesol:NADP+ 1-oxidoreductase, EC 1.1.1.216
   H(+) + (2E,6E)-farnesal + NADPH <=> (2E,6E)-farnesol + NADP(+)  (intracellular)
   KEGG R03264

11. ATP:4-(Cytidine 5'-diphospho)-2-C-methyl-D-erythritol 2-phosphotransferase, EC 2.7.1.148
   H(+) + 4-CDP-2-C-methyl-D-erythritol 2-phosphate + ADP <=> 4-CDP-2-C-methyl-D-erythritol(2-) + ATP  (intracellular)
   Genes: BPSL0523 or MetaCyc_GJNI_532_MONOMER
   KEGG R05634

12. 2-Phospho-4-(cytidine 5'-diphospho)-2-C-methyl-D-erythritol CMP-lyase (cyclizing), EC 4.6.1.12
   4-CDP-2-C-methyl-D-erythritol 2-phosphate <=> 2-C-methyl-D-erythritol 2,4-cyclic diphosphate(2-) + CMP  (intracellular)
   Genes: BPSL2098 or MetaCyc_GJNI_2145_MONOMER
   KEGG R05637

13. CAAX protease, EC 3.4.22.-, 3.4.24.84
   H2O + S-Farnesyl protein <=> a peptide + Protein C-terminal S-farnesyl-L-cysteine  (intracellular)
   Genes: BPSL2482
   KEGG R09845

14. Isopentenyl-diphosphate delta3-delta2-isomerase, EC 5.3.3.2
   Dimethylallyl diphosphate <=> Isopentenyl diphosphate  (intracellular)
   KEGG R01123

15. GPPSYN-RXN, EC 2.5.1.1, 2.5.1.10, 2.5.1.29
   Dimethylallyl diphosphate + Isopentenyl diphosphate <=> Geranyl diphosphate + diphosphate(3-)  (intracellular)
   Genes: BPSS1763
   KEGG R01658

16. Geranyl-diphosphate:isopentenyl-diphosphate geranyltrans-transferase, EC 2.5.1.1, 2.5.1.10, 2.5.1.29
   Geranyl diphosphate + Isopentenyl diphosphate <=> diphosphate(3-) + Farnesyl diphosphate  (intracellular)
   Genes: BPSS1763 or MetaCyc_GJNI_5336_MONOMER
   KEGG R02003

17. (2E,6E)-farnesyl-diphosphate:isopentenyl-diphosphate cistransferase (adding 8 isopentenyl units), EC 2.5.1.31
   Farnesyl diphosphate + 8 Isopentenyl diphosphate <=> 8 diphosphate(3-) + Undecaprenyl diphosphate  (intracellular)
   Genes: BPSL2155 or MetaCyc_GJNI_3662_MONOMER or MetaCyc_GJNI_4756_MONOMER or MetaCyc_GJNI_4828_MONOMER or MetaCyc_GJNI_4831_MONOMER or MetaCyc_GJNI_2201_MONOMER
   KEGG R06447

18. (2E,6E)-farnesyl-diphosphate:isopentenyl-diphosphate farnesyltranstransferase (adding 5 isopentenyl units), EC 2.5.1.90
   Farnesyl diphosphate + 5 Isopentenyl diphosphate <=> 5 diphosphate(3-) + all-trans-Octaprenyl diphosphate  (intracellular)
   Genes: BPSL3006 or MetaCyc_GJNI_3084_MONOMER
   KEGG R09248

Genes: BPSL0062, BPSL0371, BPSL1426, BPSL1535, BPSL1540, BPSS1762, MetaCyc_GJNI_5335_MONOMER, BPSL2153, MetaCyc_GJNI_2199_MONOMER, BPSL2099, MetaCyc_GJNI_2146_MONOMER, BPSL0523, MetaCyc_GJNI_532_MONOMER, BPSL2098, MetaCyc_GJNI_2145_MONOMER, BPSL1513, MetaCyc_GJNI_1551_MONOMER, BPSL0919, BPSS2168, MetaCyc_GJNI_5751_MONOMER, MetaCyc_GJNI_935_MONOMER, BPSS1763, MetaCyc_GJNI_5336_MONOMER, BPSL2155, MetaCyc_GJNI_3662_MONOMER, MetaCyc_GJNI_4756_MONOMER, MetaCyc_GJNI_4828_MONOMER, MetaCyc_GJNI_4831_MONOMER, MetaCyc_GJNI_2201_MONOMER, BPSL3006, MetaCyc_GJNI_3084_MONOMER, BPSL2482